KBase model GCF_000747525.1: Transport, Inner Membrane
Organism: Sphingobacterium sp. ML3W
16 reactions and 17 genes.
The model file names no subsystems; reactions are grouped by the subsystem or pathway that their identifiers have in BiGG, VMH, KEGG or MetaCyc, so a group may be only a fragment of its pathway.

reaction | equation | compartment | EC | gene rule | PMID
rxn05667_c0: Urea transport via facilitate diffusion | Urea [extracellular space] <-> Urea [cytosol] | several | - | KO02_RS20590 and KO02_RS17630 | -
rxn10147_c0: Cob(1)alamin transport via ABC system | H2O [cytosol] + ATP [cytosol] + Cbl [extracellular space] -> ADP [cytosol] + Phosphate [cytosol] + H+ [cytosol] + Cbl [cytosol] | several | 3.6.3.33 | KO02_RS13610 and KO02_RS17690 | -
rxn05298_c0: Na+/glutamate symport | L-Glutamate [extracellular space] + Na+ [extracellular space] <-> L-Glutamate [cytosol] + Na+ [cytosol] | several | - | KO02_RS07710 and KO02_RS17760 and KO02_RS12165 | -
rxn05500_c0: L-arabinose transport via proton symport | H+ [extracellular space] + L-Arabinose [extracellular space] <-> H+ [cytosol] + L-Arabinose [cytosol] | several | - | KO02_RS15180 | -
rxn10131_c0: arginine/ornithine antiporter | L-Arginine [extracellular space] + Ornithine [cytosol] <-> L-Arginine [cytosol] + Ornithine [extracellular space] | several | - | KO02_RS04555 | -
rxn05219_c0: nonpolar-amino-acid-transporting ATPase | H2O [cytosol] + ATP [cytosol] + L-Methionine [extracellular space] -> ADP [cytosol] + Phosphate [cytosol] + L-Methionine [cytosol] + H+ [cytosol] | several | 3.6.3.22 | KO02_RS13980 and KO02_RS13985 | -
rxn05671_c0: D-xylose transport in via proton symport | H+ [extracellular space] + Xylose [extracellular space] <-> H+ [cytosol] + Xylose [cytosol] | several | - | KO02_RS15180 | -
rxn05183_c0: D-methionine transport via ABC system | H2O [cytosol] + ATP [cytosol] + D-Methionine [extracellular space] -> ADP [cytosol] + Phosphate [cytosol] + H+ [cytosol] + D-Methionine [cytosol] | several | 7.4.2.j | KO02_RS13980 and KO02_RS13985 | -
rxn05574_c0: D-glucuronate transport via proton symport, reversible | H+ [extracellular space] + Glucuronate [extracellular space] <-> H+ [cytosol] + Glucuronate [cytosol] | several | 2.A.1.14.- | KO02_RS01590 | -
rxn05673_c0: D-galacturonate transport via proton symport, reversible | H+ [extracellular space] + D-Galacturonate [extracellular space] <-> H+ [cytosol] + D-Galacturonate [cytosol] | several | 2.A.1.14.- | KO02_RS01590 | -
rxn05566_c0: D-galactose transport in via proton symport | H+ [extracellular space] + Galactose [extracellular space] <-> H+ [cytosol] + Galactose [cytosol] | several | - | KO02_RS15180 | -
rxn05181_c0: Glycine betaine transport via ABC system | H2O [cytosol] + ATP [cytosol] + BET [extracellular space] -> ADP [cytosol] + Phosphate [cytosol] + H+ [cytosol] + BET [cytosol] | several | 3.A.1.12.- | (KO02_RS17970 and KO02_RS17975 and KO02_RS17980) or KO02_RS17980 | -
rxn05618_c0: manganese transport in via proton symport | Mn2+ [extracellular space] + H+ [extracellular space] -> Mn2+ [cytosol] + H+ [cytosol] | several | 2.A.55.-.- | KO02_RS06925 | -
rxn05192_c0: Crotono-betaine ABC transport | H2O [cytosol] + ATP [cytosol] + crotonobetaine [extracellular space] -> ADP [cytosol] + Phosphate [cytosol] + H+ [cytosol] + crotonobetaine [cytosol] | several | - | KO02_RS17970 and KO02_RS17975 and KO02_RS17980 | -
rxn05646_c0: L-rhamnose transport via proton symport | H+ [extracellular space] + L-Rhamnose [extracellular space] <-> H+ [cytosol] + L-Rhamnose [cytosol] | several | - | KO02_RS19475 | -
rxn05226_c0: D-glucose transport via PEP:Pyr PTS | D-Glucose [extracellular space] + Phosphoenolpyruvate [cytosol] -> Pyruvate [cytosol] + D-glucose-6-phosphate [cytosol] | several | - | - | -